One subsystem of Propionibacterium avidum 44067 (epalanques/MSBHH), a genome-scale metabolic model of Cutibacterium avidum 44067: 20 reactions and 17 genes.

reaction | equation | compartment | EC | gene rule | PMID
L-aspartate oxidase | H2O + L-aspartate(1-) + O2 => Ammonium + Hydrogen peroxide + Oxaloacetate | cytosol | 1.4.3.16 | g.30858.CDS.1512 | -
L-aspartate oxidase | L-aspartate(1-) + O2 => H+ + Hydrogen peroxide + Iminoaspartate | cytosol | 1.4.3.16 | g.30858.CDS.1512 | -
quinolinate synthase | Iminoaspartate + Dihydroxyacetone phosphate => 2 H2O + phosphate + quinolinate(2-) | cytosol | 4.1.99.- | 1170318.3.peg.1289 | -
nicotinate-nucleotide diphosphorylase (carboxylating) | 2 H+ + 5-Phospho-alpha-D-ribose 1-diphosphate + quinolinate(2-) => CO2 + Diphosphate + Nicotinate D-ribonucleotide | cytosol | 2.4.2.19 | 1170318.3.peg.1291 | -
nicotinate-nucleotide adenylyltransferase | H+ + ATP + Nicotinate D-ribonucleotide => Diphosphate + Deamino-NAD+ | cytosol | 2.7.7.18 | 1170318.3.peg.1375 | -
NAD synthase (nh3) | Ammonium + ATP + Deamino-NAD+ => H+ + NAD+ + AMP + Diphosphate | cytosol | 6.3.1.5 | 1170318.3.peg.2256 | -
NAD synthase (glutamine-hydrolysing) | H2O + ATP + L-glutamine + Deamino-NAD+ => H+ + NAD+ + AMP + Diphosphate + L-glutamate(1-) | cytosol | 6.3.5.1 | g.30858.CDS.2114 | -
Nicotinate-nucleotide dimethylbenzimidazole phosphoribosyltransferase | Nicotinate D-ribonucleotide + 5,6-Dimethylbenzimidazole => H+ + Nicotinate + N1-(5-Phospho-alpha-D-ribosyl)-5,6-dimethylbenzimidazole | cytosol | 2.4.2.21 | g.30858.CDS.1037 or g.30858.CDS.1162 | -
NAPRTase | H+ + 5-Phospho-alpha-D-ribose 1-diphosphate + Nicotinate => Diphosphate + Nicotinate D-ribonucleotide | cytosol | 6.3.4.21 | g.30858.CDS.883 | -
Nicotinate D-ribonucleotide phosphohydrolase | H2O + Nicotinate D-ribonucleotide => phosphate + Nicotinate D-ribonucleoside | cytosol | 3.1.3.5 | g.30858.CDS.103 | -
nucleotide phosphatase | H+ + Nicotinate + alpha-D-Ribose 1-phosphate <=> phosphate + Nicotinate D-ribonucleoside | cytosol | 2.4.2.1 | g.30858.CDS.803 | -
NAD kinase | NAD+ + ATP => H+ + NADP+ + ADP | cytosol | 2.7.1.23 | g.30858.CDS.225 | -
NAD kinase (dTTP) | NAD+ + dTTP => H+ + NADP+ + dTDP | cytosol | 2.7.1.23 | g.30858.CDS.225 | -
nicotinamide-nucleotide adenylyltransferase | H+ + ATP + NMN <=> NAD+ + Diphosphate | cytosol | 2.7.4.6 | g.30858.CDS.1866 | -
NMN phosphatase | H+ + ADP + NMN => ATP + N-Ribosylnicotinamide | cytosol | 3.1.3.2 | g.30858.CDS.258 | -
purine-nucleoside phosphorylase | phosphate + N-Ribosylnicotinamide <=> H+ + alpha-D-Ribose 1-phosphate + Nicotinamide | cytosol | 3.4.2.1 | g.30858.CDS.803 | -
NAD(P) transhydrogenase (B-specific) | NADPH + NAD+ <=> NADP+ + NADH | cytosol | 1.6.1.1 | g.30858.CDS.1934 or g.30858.CDS.1484 | -
NAD(P) transhydrogenase | NADP+ [cytosol] + NADH [cytosol] + 2 H+ [extracellular] => 2 H+ [cytosol] + NADPH [cytosol] + NAD+ [cytosol] | several | 1.6.1.1 | g.30858.CDS.1934 and g.30858.CDS.1484 | -
L-aspartate oxidase | Fumarate + L-aspartate(1-) => H+ + Iminoaspartate + Succinate | cytosol | 1.4.3.16 | - | -
L-aspartate oxidase | L-aspartate(1-) + FMN => H+ + Iminoaspartate + Reduced FMN | cytosol | 1.4.3.16 | 1170318.3.peg.1290 | -

Genes: g.30858.CDS.1512, g.30858.CDS.225, 1170318.3.peg.2256, g.30858.CDS.2114, g.30858.CDS.883, g.30858.CDS.1866, g.30858.CDS.258, 1170318.3.peg.1375, g.30858.CDS.1037, g.30858.CDS.1162, 1170318.3.peg.1291, g.30858.CDS.803, g.30858.CDS.103, 1170318.3.peg.1289, g.30858.CDS.1934, g.30858.CDS.1484, 1170318.3.peg.1290

Subsystem: NAD metabolism